Valine, leucine and isoleucine biosynthesis in Mycobacterium gordonae
Subsystem of 1778.15 (emmamglass/ProbioticsAndWomensHealth), a genome-scale metabolic model of Mycobacterium gordonae. It holds 17 reactions and 15 genes.
The model file names no subsystems; reactions are grouped by the subsystem or pathway that their identifiers have in BiGG, VMH, KEGG or MetaCyc, so a group may be only a fragment of its pathway.
The model names genes by KEGG entries, such as mul:MUL_1969. These are probably homologs, not this organism's own genes.

reaction | equation | compartment | EC | gene rule | PMID
rxn33015_c: Isopropylmalate Isomerase | 3-Isopropylmalate ⇌ 2-Isopropylmaleate + H2O | cytosol | 4.2.1.33 | mul:MUL_1969 or mkn:MKAN_23620 | -
rxn27543_c: Isopropylmalate Isomerase | 2-Isopropylmalate ⇌ H2O + 2-Isopropylmaleate | cytosol | 4.2.1.33 | mul:MUL_1969 or mkn:MKAN_23620 | -
rxn32196_c: (R)-2-Methylmalate Hydro-Lyase | D-Citramalate ⇌ H2O + Citraconate | cytosol | 4.2.1.35 | mul:MUL_1969 or mkn:MKAN_23620 | -
rxn33387_c: 2-methylmaleate hydratase | Citraconate + H2O ⇌ D-erythro-3-Methylmalate | cytosol | - | mul:MUL_1969 or mkn:MKAN_23620 | -
rxn32091_c: (2R,3S)-3-methylmalate:NAD+ oxidoreductase | NAD + D-erythro-3-Methylmalate → NADH + CO2 + 2-Oxobutyrate | cytosol | 1.1.1.85 | mtu:Rv2995c | -
rxn27667_c: Acetolactate Synthase | Pyruvate + H+ + 2-Oxobutyrate ⇌ CO2 + 2-Aceto-2-hydroxybutanoate | cytosol | 2.2.1.6 | mkn:MKAN_23525 or mkn:MKAN_11705 or mkn:MKAN_23530 or sho:SHJGH_1504 or mmae:MMARE11_31830 or mchi:AN480_14320 or mkn:MKAN_16720 | -
rxn32798_c: (S)-2-Aceto-2-hydroxybutanoate:NADP+ oxidoreductase (isomerizing) | 2-Aceto-2-hydroxybutanoate ⇌ (R)-3-Hydroxy-3-methyl-2-oxopentanoate | cytosol | 1.1.1.86, 5.4.99.3 | mfj:MFLOJ_17310 | -
rxn31982_c: (R)-2,3-Dihydroxy-3-methylpentanoate:NADP+ oxidoreductase | 2,3-Dihydroxy-3-methylvalerate + NADP ⇌ NADPH + H+ + (R)-3-Hydroxy-3-methyl-2-oxopentanoate | cytosol | 1.1.1.86 | mfj:MFLOJ_17310 | -
rxn30334_c: (S)-2-acetolactate pyruvate-lyase (carboxylating) | 2 Pyruvate + H+ → CO2 + (2S)-2-hydroxy-2-methyl-3-oxobutanoate | cytosol | 2.2.1.6, 4.1.3.18 | mkn:MKAN_23525 or mkn:MKAN_11705 or mkn:MKAN_23530 or sho:SHJGH_1504 or mmae:MMARE11_31830 or mchi:AN480_14320 or mkn:MKAN_16720 | -
rxn35351_c: (R)-2,3-Dihydroxy-3-methylbutanoate:NADP+ oxidoreductase (isomerizing) | NADPH + H+ + (2S)-2-hydroxy-2-methyl-3-oxobutanoate ⇌ (2R)-2,3-dihydroxy-3-methylbutanoate + NADP | cytosol | 1.1.1.86 | mfj:MFLOJ_17310 | -
rxn35527_c: (R)-2,3-Dihydroxy-3-methylbutanoate hydro-lyase | (2R)-2,3-dihydroxy-3-methylbutanoate → H2O + 3-Methyl-2-oxobutanoate | cytosol | 4.2.1.9 | mpa:MAP_3631c | -
rxn29946_c: Valine--Pyruvate Aminotransferase | Pyruvate + L-Valine ⇌ L-Alanine + 3-Methyl-2-oxobutanoate | cytosol | 2.6.1.66 | mhad:B586_00640 | -
rxn30151_c: 2-Isopropylmalate Synthase | H2O + Acetyl-CoA + 3-Methyl-2-oxobutanoate → CoA + H+ + 2-Isopropylmalate | cytosol | 2.3.3.13, 4.1.3.12 | mmm:W7S_01695 or afi:Acife_1686 | -
rxn32500_c: (S)-2-Acetolactate methylmutase | (2S)-2-hydroxy-2-methyl-3-oxobutanoate ⇌ 2-Oxo-3-hydroxyisovalerate | cytosol | 1.1.1.86, 5.4.99.3 | mfj:MFLOJ_17310 | -
rxn31783_c: (R)-2,3-Dihydroxy-3-methylbutanoate:NADP+ oxidoreductase | NADP + 2,3-Dihydroxy-isovalerate ⇌ NADPH + H+ + 2-Oxo-3-hydroxyisovalerate | cytosol | 1.1.1.86 | mfj:MFLOJ_17310 | -
rxn37956_c: (2R,3S)-3-isopropylmalate:NAD+ oxidoreductase | NAD + 3-Isopropylmalate ⇌ 2-isopropyl-3-oxosuccinate + NADH + H+ | cytosol | 1.1.1.85 | mtu:Rv2995c | -
rxn27818_c: Dihydroxy-Acid Dehydratase | 2,3-Dihydroxy-3-methylvalerate → H2O + 3MOP | cytosol | 4.2.1.9 | mpa:MAP_3631c | -

Genes: mul:MUL_1969, mkn:MKAN_23620, mkn:MKAN_23525, mkn:MKAN_11705, mkn:MKAN_23530, sho:SHJGH_1504, mmae:MMARE11_31830, mchi:AN480_14320, mkn:MKAN_16720, mtu:Rv2995c, mhad:B586_00640, mfj:MFLOJ_17310, mmm:W7S_01695, afi:Acife_1686, mpa:MAP_3631c